One subsystem of BiGGr 316435_10, a genome-scale metabolic model of Escherichia coli Nissle 1917 (genome 316435.10): 19 reactions and 21 genes.
The model file names no subsystems; reactions are grouped by the subsystem or pathway that their identifiers have in BiGG, VMH, KEGG or MetaCyc, so a group may be only a fragment of its pathway.

reaction | equation | compartment | EC | gene rule | PMID
L-threonine dehydrogenase | NAD(1-) + L-threonine zwitterion => L-2-amino-3-oxobutanoic acid + hydron + NADH(2-) | cytosol | 1.1.1.103 | OOFGMAPI_03972 or OOFGMAPI_03946 | -
glycine C-acetyltransferase | acetyl-CoA(4-) + glycine <=> L-2-amino-3-oxobutanoic acid + coenzyme A(4-) | cytosol | 2.3.1.29, 2.3.1.37 | OOFGMAPI_03297 | -
(S)-alpha-hydroxyglutarate dehydrogenase | NAD(1-) + (S)-2-hydroxyglutarate(2-) <=> 2-oxoglutarate(2-) + hydron + NADH(2-) | cytosol | 1.1.1.272, 1.1.1.399, 1.1.1. | OOFGMAPI_03121 | -
(R)-alpha-hydroxyglutarate dehydrogenase | NAD(1-) + (R)-2-hydroxyglutarate(2-) <=> 2-oxoglutarate(2-) + hydron + NADH(2-) | cytosol | - | OOFGMAPI_03121 | -
L-serine dehydrogenase | NADP(3-) + L-serine <=> L-3-oxoalanine zwitterion + hydron + NADPH(4-) | cytosol | 1.1.1.276 | OOFGMAPI_01685 | -
D-serine dehydrogenase | NADP(3-) + D-serine <=> L-3-oxoalanine zwitterion + hydron + NADPH(4-) | cytosol | - | OOFGMAPI_01685 | -
glycerate kinase | ATP(4-) + D-glycerate => 2-phosphonato-D-glycerate(3-) + ADP(3-) + hydron | cytosol | 2.7.1.165, 2.7.1.31 | OOFGMAPI_03448 | -
phospho-L-serine phosphatase (periplasmic) | H2O + O-phosphonato-L-serine(2-) => phosphate + L-serine | periplasm | 3.1.3.3 | OOFGMAPI_04518 or OOFGMAPI_00444 | -
sarcosine oxidase | H2O + dioxygen + sarcosine => formaldehyde + glycine + hydrogen peroxide | cytosol | 1.5.3.1 | OOFGMAPI_01182 | -
glycine hydroxymethyltransferase, reversible | L-serine + (6S)-5,6,7,8-tetrahydrofolate(2-) <=> glycine + H2O + (6R)-5,10-methylenetetrahydrofolate(2-) | cytosol | 2.1.2.1 | OOFGMAPI_02770 | -
4-hydroxy-L-threonine aldolase | 4-hydroxy-L-threonine <=> (Z)-1,2-ethenediol + glycine | cytosol | - | OOFGMAPI_00885 | -
N-methyltryptophan oxidase | 3-(1H-indol-3-yl)-2-(methylamino)propanoic acid + H2O + dioxygen => formaldehyde + hydrogen peroxide + L-tryptophan zwitterion | cytosol | 1.5.3.2 | OOFGMAPI_01182 | -
phosphoglycerate dehydrogenase | 3-phosphonato-D-glycerate(3-) + NAD(1-) => 3-phosphonatooxypyruvate(3-) + hydron + NADH(2-) | cytosol | 1.1.1.95 | OOFGMAPI_03121 | -
phosphoserine transaminase | 3-phosphonatooxypyruvate(3-) + L-glutamate(1-) => 2-oxoglutarate(2-) + O-phosphonato-L-serine(2-) | cytosol | 2.6.1.52 | OOFGMAPI_00920 | -
phosphoserine phosphatase (L-serine) | H2O + O-phosphonato-L-serine(2-) => phosphate + L-serine | cytosol | 3.1.3.3 | OOFGMAPI_04846 | -
L-serine deaminase | L-serine => ammonium + pyruvate | cytosol | 4.3.1.15, 4.3.1.17, 4.3.1.19 | OOFGMAPI_03441 or OOFGMAPI_01927 or OOFGMAPI_02999 or OOFGMAPI_04101 or OOFGMAPI_03446 | -
D-serine deaminase | D-serine => ammonium + pyruvate | cytosol | 4.3.1.18 | OOFGMAPI_02610 | -
S-2-hydroxyglutarate oxidase | dioxygen + (S)-2-hydroxyglutarate(2-) => 2-oxoglutarate(2-) + hydrogen peroxide | cytosol | - | OOFGMAPI_02846 | -
4-Hydroxy-L-threonine kinase | 4-hydroxy-L-threonine + ATP(4-) => ADP(3-) + hydron + 4-(phosphonatooxy)-L-threonine(2-) | cytosol | 2.7.1 | OOFGMAPI_00002 | -

Subsystem: Glycine and Serine Metabolism